# Fatty acid metabolism - Parvibaculum lavamentivorans
KEGG pathway pla01212
Organism: Parvibaculum lavamentivorans (Prokaryotes > Bacteria > Alphaproteobacteria > Parvibaculum)
Derived from the reference map by orthology, which does not show that the pathway is active here.
Class: Pathway map

Fatty acid biosynthesis, elongation (module M00083, complete in this genome):
(1) Acetyl-[acyl-carrier protein] + Malonyl-[acyl-carrier protein] => Acetoacetyl-[acp]. Acetyl-[acyl-carrier protein] + Malonyl-[acyl-carrier protein] <=> Acetoacetyl-[acp] + CO2 + Acyl-carrier protein (R04355, EC 2.3.1.179, 2.3.1.41). Catalysed by 3-oxoacyl-[acyl-carrier-protein] synthase I: Plav_1499, Plav_3635; 3-oxoacyl-[acyl-carrier-protein] synthase II: Plav_1502, Plav_3357.
(2) Acetoacetyl-[acp] => (3R)-3-Hydroxybutanoyl-[acyl-carrier protein]. (3R)-3-Hydroxybutanoyl-[acyl-carrier protein] + NADP+ <=> Acetoacetyl-[acp] + NADPH + H+ (R04533, EC 1.1.1.100). Catalysed by 3-oxoacyl-[acyl-carrier protein] reductase: Plav_0130, Plav_0158, Plav_0371, Plav_0483, Plav_0559, Plav_1501, Plav_1519, Plav_3359.
(3) (3R)-3-Hydroxybutanoyl-[acyl-carrier protein] => But-2-enoyl-[acyl-carrier protein]. (3R)-3-Hydroxybutanoyl-[acyl-carrier protein] <=> But-2-enoyl-[acyl-carrier protein] + H2O (R04428, EC 4.2.1.59). Catalysed by 3-hydroxyacyl-[acyl-carrier protein] dehydratase / trans-2-decenoyl-[acyl-carrier protein] isomerase: Plav_3636; 3-hydroxyacyl-[acyl-carrier-protein] dehydratase: Plav_3185.
(4) But-2-enoyl-[acyl-carrier protein] => Butyryl-[acp]. Butyryl-[acp] + NAD+ <=> But-2-enoyl-[acyl-carrier protein] + NADH + H+ (R04429, EC 1.3.1.9). Catalysed by enoyl-[acyl-carrier protein] reductase I: Plav_0786, Plav_3634; enoyl-[acyl-carrier protein] reductase II: Plav_0580, Plav_0758. Alternatively: Butyryl-[acp] + NADP+ <=> But-2-enoyl-[acyl-carrier protein] + NADPH + H+ (R04430, EC 1.3.1.10). Catalysed by enoyl-[acyl-carrier protein] reductase I: Plav_0786, Plav_3634.
(5) Butyryl-[acp] + Malonyl-[acyl-carrier protein] => 3-Oxohexanoyl-[acp]. Butyryl-[acp] + Malonyl-[acyl-carrier protein] <=> 3-Oxohexanoyl-[acp] + CO2 + Acyl-carrier protein (R04952, EC 2.3.1.179, 2.3.1.41). Catalysed by 3-oxoacyl-[acyl-carrier-protein] synthase I: Plav_1499, Plav_3635; 3-oxoacyl-[acyl-carrier-protein] synthase II: Plav_1502, Plav_3357.
(6) 3-Oxohexanoyl-[acp] => (3R)-3-Hydroxyhexanoyl-[acyl-carrier protein]. (3R)-3-Hydroxyhexanoyl-[acyl-carrier protein] + NADP+ <=> 3-Oxohexanoyl-[acp] + NADPH + H+ (R04953, EC 1.1.1.100). Catalysed by 3-oxoacyl-[acyl-carrier protein] reductase: Plav_0130, Plav_0158, Plav_0371, Plav_0483, Plav_0559, Plav_1501, Plav_1519, Plav_3359.
(7) (3R)-3-Hydroxyhexanoyl-[acyl-carrier protein] => trans-Hex-2-enoyl-[acp]. (3R)-3-Hydroxyhexanoyl-[acyl-carrier protein] <=> trans-Hex-2-enoyl-[acp] + H2O (R04954, EC 4.2.1.59). Catalysed by 3-hydroxyacyl-[acyl-carrier protein] dehydratase / trans-2-decenoyl-[acyl-carrier protein] isomerase: Plav_3636; 3-hydroxyacyl-[acyl-carrier-protein] dehydratase: Plav_3185.
(8) trans-Hex-2-enoyl-[acp] => Hexanoyl-[acp]. Hexanoyl-[acp] + NAD+ <=> trans-Hex-2-enoyl-[acp] + NADH + H+ (R04955, EC 1.3.1.9). Catalysed by enoyl-[acyl-carrier protein] reductase I: Plav_0786, Plav_3634; enoyl-[acyl-carrier protein] reductase II: Plav_0580, Plav_0758. Alternatively: Hexanoyl-[acp] + NADP+ <=> trans-Hex-2-enoyl-[acp] + NADPH + H+ (R04956, EC 1.3.1.10). Catalysed by enoyl-[acyl-carrier protein] reductase I: Plav_0786, Plav_3634.
(9) Hexanoyl-[acp] + Malonyl-[acyl-carrier protein] => 3-Oxooctanoyl-[acp]. Hexanoyl-[acp] + Malonyl-[acyl-carrier protein] <=> 3-Oxooctanoyl-[acp] + CO2 + Acyl-carrier protein (R04957, EC 2.3.1.179, 2.3.1.41). Catalysed by 3-oxoacyl-[acyl-carrier-protein] synthase I: Plav_1499, Plav_3635; 3-oxoacyl-[acyl-carrier-protein] synthase II: Plav_1502, Plav_3357.
(10) 3-Oxooctanoyl-[acp] => (3R)-3-Hydroxyoctanoyl-[acyl-carrier protein]. (3R)-3-Hydroxyoctanoyl-[acyl-carrier protein] + NADP+ <=> 3-Oxooctanoyl-[acp] + NADPH + H+ (R04536, EC 1.1.1.100). Catalysed by 3-oxoacyl-[acyl-carrier protein] reductase: Plav_0130, Plav_0158, Plav_0371, Plav_0483, Plav_0559, Plav_1501, Plav_1519, Plav_3359.
(11) (3R)-3-Hydroxyoctanoyl-[acyl-carrier protein] => trans-Oct-2-enoyl-[acp]. (3R)-3-Hydroxyoctanoyl-[acyl-carrier protein] <=> trans-Oct-2-enoyl-[acp] + H2O (R04537, EC 4.2.1.59). Catalysed by 3-hydroxyacyl-[acyl-carrier protein] dehydratase / trans-2-decenoyl-[acyl-carrier protein] isomerase: Plav_3636; 3-hydroxyacyl-[acyl-carrier-protein] dehydratase: Plav_3185.
(12) trans-Oct-2-enoyl-[acp] => Octanoyl-[acp]. Octanoyl-[acp] + NAD+ <=> trans-Oct-2-enoyl-[acp] + NADH + H+ (R04958, EC 1.3.1.9). Catalysed by enoyl-[acyl-carrier protein] reductase I: Plav_0786, Plav_3634; enoyl-[acyl-carrier protein] reductase II: Plav_0580, Plav_0758. Alternatively: Octanoyl-[acp] + NADP+ <=> trans-Oct-2-enoyl-[acp] + NADPH + H+ (R04959, EC 1.3.1.10). Catalysed by enoyl-[acyl-carrier protein] reductase I: Plav_0786, Plav_3634.
(13) Octanoyl-[acp] + Malonyl-[acyl-carrier protein] => 3-Oxodecanoyl-[acp]. Octanoyl-[acp] + Malonyl-[acyl-carrier protein] <=> 3-Oxodecanoyl-[acp] + CO2 + Acyl-carrier protein (R04960, EC 2.3.1.179, 2.3.1.41). Catalysed by 3-oxoacyl-[acyl-carrier-protein] synthase I: Plav_1499, Plav_3635; 3-oxoacyl-[acyl-carrier-protein] synthase II: Plav_1502, Plav_3357.
(14) 3-Oxodecanoyl-[acp] => (3R)-3-Hydroxydecanoyl-[acyl-carrier protein]. (3R)-3-Hydroxydecanoyl-[acyl-carrier protein] + NADP+ <=> 3-Oxodecanoyl-[acp] + NADPH (R04534, EC 1.1.1.100). Catalysed by 3-oxoacyl-[acyl-carrier protein] reductase: Plav_0130, Plav_0158, Plav_0371, Plav_0483, Plav_0559, Plav_1501, Plav_1519, Plav_3359.
(15) (3R)-3-Hydroxydecanoyl-[acyl-carrier protein] => trans-Dec-2-enoyl-[acp]. (3R)-3-Hydroxydecanoyl-[acyl-carrier protein] <=> trans-Dec-2-enoyl-[acp] + H2O (R04535, EC 4.2.1.59). Catalysed by 3-hydroxyacyl-[acyl-carrier protein] dehydratase / trans-2-decenoyl-[acyl-carrier protein] isomerase: Plav_3636; 3-hydroxyacyl-[acyl-carrier-protein] dehydratase: Plav_3185.
(16) trans-Dec-2-enoyl-[acp] => Decanoyl-[acp]. Decanoyl-[acp] + NAD+ <=> trans-Dec-2-enoyl-[acp] + NADH + H+ (R04961, EC 1.3.1.9). Catalysed by enoyl-[acyl-carrier protein] reductase I: Plav_0786, Plav_3634; enoyl-[acyl-carrier protein] reductase II: Plav_0580, Plav_0758. Alternatively: Decanoyl-[acp] + NADP+ <=> trans-Dec-2-enoyl-[acp] + NADPH + H+ (R04962, EC 1.3.1.10). Catalysed by enoyl-[acyl-carrier protein] reductase I: Plav_0786, Plav_3634.
(17) Decanoyl-[acp] + Malonyl-[acyl-carrier protein] => 3-Oxododecanoyl-[acp]. Decanoyl-[acp] + Malonyl-[acyl-carrier protein] <=> 3-Oxododecanoyl-[acp] + CO2 + Acyl-carrier protein (R04963, EC 2.3.1.179, 2.3.1.41). Catalysed by 3-oxoacyl-[acyl-carrier-protein] synthase I: Plav_1499, Plav_3635; 3-oxoacyl-[acyl-carrier-protein] synthase II: Plav_1502, Plav_3357.
(18) 3-Oxododecanoyl-[acp] => (3R)-3-Hydroxydodecanoyl-[acyl-carrier protein]. (3R)-3-Hydroxydodecanoyl-[acyl-carrier protein] + NADP+ <=> 3-Oxododecanoyl-[acp] + NADPH + H+ (R04964, EC 1.1.1.100). Catalysed by 3-oxoacyl-[acyl-carrier protein] reductase: Plav_0130, Plav_0158, Plav_0371, Plav_0483, Plav_0559, Plav_1501, Plav_1519, Plav_3359.
(19) (3R)-3-Hydroxydodecanoyl-[acyl-carrier protein] => trans-Dodec-2-enoyl-[acp]. (3R)-3-Hydroxydodecanoyl-[acyl-carrier protein] <=> trans-Dodec-2-enoyl-[acp] + H2O (R04965, EC 4.2.1.59). Catalysed by 3-hydroxyacyl-[acyl-carrier protein] dehydratase / trans-2-decenoyl-[acyl-carrier protein] isomerase: Plav_3636; 3-hydroxyacyl-[acyl-carrier-protein] dehydratase: Plav_3185.
(20) trans-Dodec-2-enoyl-[acp] => Dodecanoyl-[acyl-carrier protein]. Dodecanoyl-[acyl-carrier protein] + NAD+ <=> trans-Dodec-2-enoyl-[acp] + NADH + H+ (R04724, EC 1.3.1.9). Catalysed by enoyl-[acyl-carrier protein] reductase I: Plav_0786, Plav_3634; enoyl-[acyl-carrier protein] reductase II: Plav_0580, Plav_0758. Alternatively: Dodecanoyl-[acyl-carrier protein] + NADP+ <=> trans-Dodec-2-enoyl-[acp] + NADPH + H+ (R04725, EC 1.3.1.10). Catalysed by enoyl-[acyl-carrier protein] reductase I: Plav_0786, Plav_3634.
(21) Dodecanoyl-[acyl-carrier protein] + Malonyl-[acyl-carrier protein] => 3-Oxotetradecanoyl-[acp]. Dodecanoyl-[acyl-carrier protein] + Malonyl-[acyl-carrier protein] <=> 3-Oxotetradecanoyl-[acp] + CO2 + Acyl-carrier protein (R04726, EC 2.3.1.179, 2.3.1.41). Catalysed by 3-oxoacyl-[acyl-carrier-protein] synthase I: Plav_1499, Plav_3635; 3-oxoacyl-[acyl-carrier-protein] synthase II: Plav_1502, Plav_3357.
(22) 3-Oxotetradecanoyl-[acp] => (3R)-3-Hydroxytetradecanoyl-[acyl-carrier protein]. (3R)-3-Hydroxytetradecanoyl-[acyl-carrier protein] + NADP+ <=> 3-Oxotetradecanoyl-[acp] + NADPH + H+ (R04566, EC 1.1.1.100). Catalysed by 3-oxoacyl-[acyl-carrier protein] reductase: Plav_0130, Plav_0158, Plav_0371, Plav_0483, Plav_0559, Plav_1501, Plav_1519, Plav_3359.
(23) (3R)-3-Hydroxytetradecanoyl-[acyl-carrier protein] => trans-Tetradec-2-enoyl-[acp]. (3R)-3-Hydroxytetradecanoyl-[acyl-carrier protein] <=> trans-Tetradec-2-enoyl-[acp] + H2O (R04568, EC 4.2.1.59). Catalysed by 3-hydroxyacyl-[acyl-carrier protein] dehydratase / trans-2-decenoyl-[acyl-carrier protein] isomerase: Plav_3636; 3-hydroxyacyl-[acyl-carrier-protein] dehydratase: Plav_3185.
(24) trans-Tetradec-2-enoyl-[acp] => Tetradecanoyl-[acp]. Tetradecanoyl-[acp] + NAD+ <=> trans-Tetradec-2-enoyl-[acp] + NADH + H+ (R04966, EC 1.3.1.9). Catalysed by enoyl-[acyl-carrier protein] reductase I: Plav_0786, Plav_3634; enoyl-[acyl-carrier protein] reductase II: Plav_0580, Plav_0758. Alternatively: Tetradecanoyl-[acp] + NADP+ <=> trans-Tetradec-2-enoyl-[acp] + NADPH + H+ (R04967, EC 1.3.1.10). Catalysed by enoyl-[acyl-carrier protein] reductase I: Plav_0786, Plav_3634.
(25) Tetradecanoyl-[acp] + Malonyl-[acyl-carrier protein] => 3-Oxohexadecanoyl-[acp]. Tetradecanoyl-[acp] + Malonyl-[acyl-carrier protein] <=> 3-Oxohexadecanoyl-[acp] + CO2 + Acyl-carrier protein (R04968, EC 2.3.1.179, 2.3.1.41). Catalysed by 3-oxoacyl-[acyl-carrier-protein] synthase I: Plav_1499, Plav_3635; 3-oxoacyl-[acyl-carrier-protein] synthase II: Plav_1502, Plav_3357.
(26) 3-Oxohexadecanoyl-[acp] => (3R)-3-Hydroxypalmitoyl-[acyl-carrier protein]. (3R)-3-Hydroxypalmitoyl-[acyl-carrier protein] + NADP+ <=> 3-Oxohexadecanoyl-[acp] + NADPH + H+ (R04543, EC 1.1.1.100). Catalysed by 3-oxoacyl-[acyl-carrier protein] reductase: Plav_0130, Plav_0158, Plav_0371, Plav_0483, Plav_0559, Plav_1501, Plav_1519, Plav_3359.
(27) (3R)-3-Hydroxypalmitoyl-[acyl-carrier protein] => trans-Hexadec-2-enoyl-[acp]. (3R)-3-Hydroxypalmitoyl-[acyl-carrier protein] <=> trans-Hexadec-2-enoyl-[acp] + H2O (R04544, EC 4.2.1.59). Catalysed by 3-hydroxyacyl-[acyl-carrier protein] dehydratase / trans-2-decenoyl-[acyl-carrier protein] isomerase: Plav_3636; 3-hydroxyacyl-[acyl-carrier-protein] dehydratase: Plav_3185.
(28) trans-Hexadec-2-enoyl-[acp] => Hexadecanoyl-[acp]. Hexadecanoyl-[acp] + NAD+ <=> trans-Hexadec-2-enoyl-[acp] + NADH + H+ (R04969, EC 1.3.1.9). Catalysed by enoyl-[acyl-carrier protein] reductase I: Plav_0786, Plav_3634; enoyl-[acyl-carrier protein] reductase II: Plav_0580, Plav_0758. Alternatively: Hexadecanoyl-[acp] + NADP+ <=> trans-Hexadec-2-enoyl-[acp] + NADPH + H+ (R04970, EC 1.3.1.10). Catalysed by enoyl-[acyl-carrier protein] reductase I: Plav_0786, Plav_3634.

beta-Oxidation (module M00087, complete in this genome):
(1) Palmitoyl-CoA => trans-Hexadec-2-enoyl-CoA. Palmitoyl-CoA + FAD <=> trans-Hexadec-2-enoyl-CoA + FADH2 (R01279, EC 1.3.8.7, 1.3.8.8, 1.3.99.-). Catalysed by acyl-CoA dehydrogenase: Plav_0392, Plav_0646, Plav_0925, Plav_1624, Plav_1699, Plav_2684; long-chain-acyl-CoA dehydrogenase: Plav_0463; acyl-CoA dehydrogenase: Plav_0174.
(2) trans-Hexadec-2-enoyl-CoA <=> (S)-3-Hydroxyhexadecanoyl-CoA. (S)-3-Hydroxyhexadecanoyl-CoA <=> trans-Hexadec-2-enoyl-CoA + H2O (R04738, EC 4.2.1.17). Catalysed by enoyl-CoA hydratase: Plav_3661; 3-hydroxyacyl-CoA dehydrogenase / enoyl-CoA hydratase / 3-hydroxybutyryl-CoA epimerase: Plav_0465.
(3) (S)-3-Hydroxyhexadecanoyl-CoA <=> 3-Oxopalmitoyl-CoA. (S)-3-Hydroxyhexadecanoyl-CoA + NAD+ <=> 3-Oxopalmitoyl-CoA + NADH + H+ (R04737, EC 1.1.1.35). Catalysed by 3-hydroxyacyl-CoA dehydrogenase / enoyl-CoA hydratase / 3-hydroxybutyryl-CoA epimerase: Plav_0465; 3-hydroxyacyl-CoA dehydrogenase: Plav_1949.
(4) 3-Oxopalmitoyl-CoA <=> Tetradecanoyl-CoA + Acetyl-CoA. Tetradecanoyl-CoA + Acetyl-CoA <=> CoA + 3-Oxopalmitoyl-CoA (R03991, EC 2.3.1.16). Catalysed by acetyl-CoA acyltransferase: Plav_0494, Plav_1545.
(5) Tetradecanoyl-CoA => trans-Tetradec-2-enoyl-CoA. Tetradecanoyl-CoA + FAD <=> trans-Tetradec-2-enoyl-CoA + FADH2 (R03990, EC 1.3.8.7, 1.3.8.8, 1.3.99.-). Catalysed by acyl-CoA dehydrogenase: Plav_0392, Plav_0646, Plav_0925, Plav_1624, Plav_1699, Plav_2684; long-chain-acyl-CoA dehydrogenase: Plav_0463; acyl-CoA dehydrogenase: Plav_0174.
(6) trans-Tetradec-2-enoyl-CoA <=> (S)-3-Hydroxytetradecanoyl-CoA. (S)-3-Hydroxytetradecanoyl-CoA <=> trans-Tetradec-2-enoyl-CoA + H2O (R04740, EC 4.2.1.17). Catalysed by enoyl-CoA hydratase: Plav_3661; 3-hydroxyacyl-CoA dehydrogenase / enoyl-CoA hydratase / 3-hydroxybutyryl-CoA epimerase: Plav_0465.
(7) (S)-3-Hydroxytetradecanoyl-CoA <=> 3-Oxotetradecanoyl-CoA. (S)-3-Hydroxytetradecanoyl-CoA + NAD+ <=> 3-Oxotetradecanoyl-CoA + NADH (R04739, EC 1.1.1.35). Catalysed by 3-hydroxyacyl-CoA dehydrogenase / enoyl-CoA hydratase / 3-hydroxybutyryl-CoA epimerase: Plav_0465; 3-hydroxyacyl-CoA dehydrogenase: Plav_1949.
(8) 3-Oxotetradecanoyl-CoA <=> Lauroyl-CoA + Acetyl-CoA. Lauroyl-CoA + Acetyl-CoA <=> CoA + 3-Oxotetradecanoyl-CoA (R03858, EC 2.3.1.16). Catalysed by acetyl-CoA acyltransferase: Plav_0494, Plav_1545.
(9) Lauroyl-CoA => 2-trans-Dodecenoyl-CoA. Lauroyl-CoA + FAD <=> 2-trans-Dodecenoyl-CoA + FADH2 (R03857, EC 1.3.8.7, 1.3.8.8, 1.3.99.-). Catalysed by acyl-CoA dehydrogenase: Plav_0392, Plav_0646, Plav_0925, Plav_1624, Plav_1699, Plav_2684; long-chain-acyl-CoA dehydrogenase: Plav_0463; acyl-CoA dehydrogenase: Plav_0174.
(10) 2-trans-Dodecenoyl-CoA <=> (S)-3-Hydroxydodecanoyl-CoA. (S)-3-Hydroxydodecanoyl-CoA <=> 2-trans-Dodecenoyl-CoA + H2O (R04170, EC 4.2.1.17). Catalysed by enoyl-CoA hydratase: Plav_3661; 3-hydroxyacyl-CoA dehydrogenase / enoyl-CoA hydratase / 3-hydroxybutyryl-CoA epimerase: Plav_0465.
(11) (S)-3-Hydroxydodecanoyl-CoA <=> 3-Oxododecanoyl-CoA. (S)-3-Hydroxydodecanoyl-CoA + NAD+ <=> 3-Oxododecanoyl-CoA + NADH + H+ (R04741, EC 1.1.1.35). Catalysed by 3-hydroxyacyl-CoA dehydrogenase / enoyl-CoA hydratase / 3-hydroxybutyryl-CoA epimerase: Plav_0465; 3-hydroxyacyl-CoA dehydrogenase: Plav_1949.
(12) 3-Oxododecanoyl-CoA <=> Decanoyl-CoA + Acetyl-CoA. Decanoyl-CoA + Acetyl-CoA <=> CoA + 3-Oxododecanoyl-CoA (R04742, EC 2.3.1.16). Catalysed by acetyl-CoA acyltransferase: Plav_0494, Plav_1545.
(13) Decanoyl-CoA => trans-Dec-2-enoyl-CoA. Decanoyl-CoA + FAD <=> trans-Dec-2-enoyl-CoA + FADH2 (R04754, EC 1.3.8.7, 1.3.8.8, 1.3.99.-). Catalysed by acyl-CoA dehydrogenase: Plav_0392, Plav_0646, Plav_0925, Plav_1624, Plav_1699, Plav_2684; long-chain-acyl-CoA dehydrogenase: Plav_0463; acyl-CoA dehydrogenase: Plav_0174.
(14) trans-Dec-2-enoyl-CoA <=> (S)-Hydroxydecanoyl-CoA. (S)-Hydroxydecanoyl-CoA <=> trans-Dec-2-enoyl-CoA + H2O (R04744, EC 4.2.1.17). Catalysed by enoyl-CoA hydratase: Plav_3661; 3-hydroxyacyl-CoA dehydrogenase / enoyl-CoA hydratase / 3-hydroxybutyryl-CoA epimerase: Plav_0465.
(15) (S)-Hydroxydecanoyl-CoA <=> 3-Oxodecanoyl-CoA. (S)-Hydroxydecanoyl-CoA + NAD+ <=> 3-Oxodecanoyl-CoA + NADH + H+ (R04743, EC 1.1.1.35). Catalysed by 3-hydroxyacyl-CoA dehydrogenase: Plav_1949.
(16) 3-Oxodecanoyl-CoA <=> Octanoyl-CoA + Acetyl-CoA. Octanoyl-CoA + Acetyl-CoA <=> CoA + 3-Oxodecanoyl-CoA (R03778, EC 2.3.1.16). Catalysed by acetyl-CoA acyltransferase: Plav_0494, Plav_1545.
(17) Octanoyl-CoA => trans-Oct-2-enoyl-CoA. Octanoyl-CoA + FAD <=> trans-Oct-2-enoyl-CoA + FADH2 (R03777, EC 1.3.8.7, 1.3.8.8, 1.3.99.-). Catalysed by acyl-CoA dehydrogenase: Plav_0392, Plav_0646, Plav_0925, Plav_1624, Plav_1699, Plav_2684; long-chain-acyl-CoA dehydrogenase: Plav_0463; acyl-CoA dehydrogenase: Plav_0174.
(18) trans-Oct-2-enoyl-CoA <=> (S)-3-Hydroxyoctanoyl-CoA. (S)-3-Hydroxyoctanoyl-CoA <=> trans-Oct-2-enoyl-CoA + H2O (R04746, EC 4.2.1.17). Catalysed by enoyl-CoA hydratase: Plav_3661; 3-hydroxyacyl-CoA dehydrogenase / enoyl-CoA hydratase / 3-hydroxybutyryl-CoA epimerase: Plav_0465.
(19) (S)-3-Hydroxyoctanoyl-CoA <=> 3-Oxooctanoyl-CoA. (S)-3-Hydroxyoctanoyl-CoA + NAD+ <=> 3-Oxooctanoyl-CoA + NADH + H+ (R04745, EC 1.1.1.35). Catalysed by 3-hydroxyacyl-CoA dehydrogenase / enoyl-CoA hydratase / 3-hydroxybutyryl-CoA epimerase: Plav_0465; 3-hydroxyacyl-CoA dehydrogenase: Plav_1949.
(20) 3-Oxooctanoyl-CoA <=> Hexanoyl-CoA + Acetyl-CoA. Hexanoyl-CoA + Acetyl-CoA <=> CoA + 3-Oxooctanoyl-CoA (R04747, EC 2.3.1.16). Catalysed by acetyl-CoA acyltransferase: Plav_0494, Plav_1545.
(21) Hexanoyl-CoA => trans-Hex-2-enoyl-CoA. Hexanoyl-CoA + FAD <=> trans-Hex-2-enoyl-CoA + FADH2 (R04751, EC 1.3.8.7, 1.3.8.8, 1.3.99.-). Catalysed by acyl-CoA dehydrogenase: Plav_0392, Plav_0646, Plav_0925, Plav_1624, Plav_1699, Plav_2684; long-chain-acyl-CoA dehydrogenase: Plav_0463; acyl-CoA dehydrogenase: Plav_0174.
(22) trans-Hex-2-enoyl-CoA <=> (S)-Hydroxyhexanoyl-CoA. (S)-Hydroxyhexanoyl-CoA <=> trans-Hex-2-enoyl-CoA + H2O (R04749, EC 4.2.1.17). Catalysed by enoyl-CoA hydratase: Plav_3661; 3-hydroxyacyl-CoA dehydrogenase / enoyl-CoA hydratase / 3-hydroxybutyryl-CoA epimerase: Plav_0465.
(23) (S)-Hydroxyhexanoyl-CoA <=> 3-Oxohexanoyl-CoA. (S)-Hydroxyhexanoyl-CoA + NAD+ <=> 3-Oxohexanoyl-CoA + NADH + H+ (R04748, EC 1.1.1.35). Catalysed by 3-hydroxyacyl-CoA dehydrogenase / enoyl-CoA hydratase / 3-hydroxybutyryl-CoA epimerase: Plav_0465; 3-hydroxyacyl-CoA dehydrogenase: Plav_1949.
(24) 3-Oxohexanoyl-CoA <=> Butanoyl-CoA + Acetyl-CoA. Acetyl-CoA + Butanoyl-CoA <=> CoA + 3-Oxohexanoyl-CoA (R01177, EC 2.3.1.16, 2.3.1.9). Catalysed by acetyl-CoA C-acetyltransferase: Plav_0090, Plav_0359, Plav_0464, Plav_1573, Plav_1757, Plav_2783, Plav_3070, Plav_3240; acetyl-CoA acyltransferase: Plav_0494, Plav_1545.
(25) Butanoyl-CoA <=> Crotonoyl-CoA. Butanoyl-CoA + FAD <=> FADH2 + Crotonoyl-CoA (R01175, EC 1.3.8.7, 1.3.99.-). Catalysed by acyl-CoA dehydrogenase: Plav_0392, Plav_0646, Plav_0925, Plav_1624, Plav_1699, Plav_2684; acyl-CoA dehydrogenase: Plav_0174.
(26) Crotonoyl-CoA <=> (S)-3-Hydroxybutanoyl-CoA. (S)-3-Hydroxybutanoyl-CoA <=> Crotonoyl-CoA + H2O (R03026, EC 4.2.1.17). Catalysed by enoyl-CoA hydratase: Plav_3661; 3-hydroxyacyl-CoA dehydrogenase / enoyl-CoA hydratase / 3-hydroxybutyryl-CoA epimerase: Plav_0465.
(27) (S)-3-Hydroxybutanoyl-CoA <=> Acetoacetyl-CoA. (S)-3-Hydroxybutanoyl-CoA + NAD+ <=> Acetoacetyl-CoA + NADH + H+ (R01975, EC 1.1.1.35). Catalysed by 3-hydroxyacyl-CoA dehydrogenase / enoyl-CoA hydratase / 3-hydroxybutyryl-CoA epimerase: Plav_0465; 3-hydroxyacyl-CoA dehydrogenase: Plav_1949.
(28) Acetoacetyl-CoA <=> Acetyl-CoA. 2 Acetyl-CoA <=> CoA + Acetoacetyl-CoA (R00238, EC 2.3.1.16, 2.3.1.9). Catalysed by acetyl-CoA C-acetyltransferase: Plav_0090, Plav_0359, Plav_0464, Plav_1573, Plav_1757, Plav_2783, Plav_3070, Plav_3240; acetyl-CoA acyltransferase: Plav_0494, Plav_1545.

Fatty acid biosynthesis, initiation (module M00082, complete in this genome):
(1) Acetyl-CoA => Malonyl-CoA. ATP + Acetyl-CoA + HCO3- <=> ADP + Orthophosphate + Malonyl-CoA (R00742, EC 6.4.1.2). Catalysed by acetyl-CoA carboxylase, biotin carboxylase subunit: Plav_3292; acetyl-CoA carboxylase carboxyl transferase subunit alpha: Plav_1724; acetyl-CoA carboxylase carboxyl transferase subunit beta: Plav_0141; acetyl-CoA carboxylase biotin carboxyl carrier protein: Plav_2982, Plav_3291.
(2) Malonyl-CoA => Malonyl-[acyl-carrier protein]. Malonyl-CoA + Acyl-carrier protein <=> CoA + Malonyl-[acyl-carrier protein] (R01626, EC 2.3.1.39). Catalysed by [acyl-carrier-protein] S-malonyltransferase: Plav_3360.
(3) From the substrate of step 1: Acetyl-CoA => Acetyl-[acyl-carrier protein]. Reaction R01624. No gene is listed for this step.
(4) Acetyl-[acyl-carrier protein] + Malonyl-[acyl-carrier protein] => Acetoacetyl-[acp]. Reaction R04355 (Plav_1499, Plav_3635, Plav_1502, Plav_3357), as in step 1 of module M00083.
* Alternative to steps 3-4: Acetyl-CoA + Malonyl-[acyl-carrier protein] => Acetoacetyl-[acp]. Acetyl-CoA + Malonyl-[acyl-carrier protein] <=> Acetoacetyl-[acp] + CoA + CO2 (R10707, EC 2.3.1.180). Catalysed by 3-oxoacyl-[acyl-carrier-protein] synthase III: Plav_2923.

Further reactions:
* Hexadecanoic acid => Palmitoyl-CoA. ATP + Hexadecanoic acid + CoA <=> AMP + Palmitoyl-CoA + Diphosphate (R01280, EC 6.2.1.3). Catalysed by long-chain-fatty-acid---CoA ligase: Plav_0570, Plav_0804.
* Hexadecanoyl-[acp] => 3-Oxostearoyl-[acp]. Hexadecanoyl-[acp] + Malonyl-[acyl-carrier protein] <=> 3-Oxostearoyl-[acp] + Acyl-carrier protein + CO2 (R07762, EC 2.3.1.179, 2.3.1.41). Catalysed by 3-oxoacyl-[acyl-carrier-protein] synthase I: Plav_1499, Plav_3635; 3-oxoacyl-[acyl-carrier-protein] synthase II: Plav_1502, Plav_3357.
* 3-Oxostearoyl-[acp] => (3R)-3-Hydroxyoctadecanoyl-[acyl-carrier protein]. 3-Oxostearoyl-[acp] + NADPH + H+ <=> (3R)-3-Hydroxyoctadecanoyl-[acyl-carrier protein] + NADP+ (R07763, EC 1.1.1.100). Catalysed by 3-oxoacyl-[acyl-carrier protein] reductase: Plav_0130, Plav_0158, Plav_0371, Plav_0483, Plav_0559, Plav_1501, Plav_1519, Plav_3359.
* (3R)-3-Hydroxyoctadecanoyl-[acyl-carrier protein] => (2E)-Octadecenoyl-[acp]. (3R)-3-Hydroxyoctadecanoyl-[acyl-carrier protein] <=> (2E)-Octadecenoyl-[acp] + H2O (R07764, EC 2.3.1.-, 4.2.1.-). Catalysed by 3-hydroxyacyl-[acyl-carrier-protein] dehydratase: Plav_3185.
* (2E)-Octadecenoyl-[acp] => Octadecanoyl-[acyl-carrier protein]. (2E)-Octadecenoyl-[acp] + NADH + H+ <=> Octadecanoyl-[acyl-carrier protein] + NAD+ (R07765, EC 1.3.1.9). Catalysed by enoyl-[acyl-carrier protein] reductase I: Plav_0786, Plav_3634; enoyl-[acyl-carrier protein] reductase II: Plav_0580, Plav_0758.

Modules complete in this genome:
* beta-Oxidation, acyl-CoA synthesis (M00086)
* Fatty acid biosynthesis, initiation (M00082)
* Fatty acid biosynthesis, elongation (M00083)
* beta-Oxidation (M00087)

Related pathways:
* Citrate cycle (TCA cycle)
